Pathway: Pantothenate and CoA biosynthesis - Bifidobacterium breve 12L
KEGG pathway bbre00770
Organism: Bifidobacterium breve 12L (Prokaryotes > Bacteria > Actinomycetota > Bifidobacterium)
The steps and any description are KEGG's general ones. This genome's genes are matched to them by orthology.
Class: Metabolism > Metabolism of cofactors and vitamins

## Coenzyme A biosynthesis, pantothenate => CoA (module M00120, partly present)
(1) Pantothenate => D-4'-Phosphopantothenate. ATP + Pantothenate <=> ADP + D-4'-Phosphopantothenate (R03018, EC 2.7.1.33). Catalysed by type III pantothenate kinase: B12L_0450.
(2) D-4'-Phosphopantothenate => (R)-4'-Phosphopantothenoyl-L-cysteine. Reaction R04230 or R04231. No gene is listed for this step.
(3) (R)-4'-Phosphopantothenoyl-L-cysteine => Pantetheine 4'-phosphate. Reaction R03269. No gene is listed for this step.
(4) Pantetheine 4'-phosphate <=> Dephospho-CoA. ATP + Pantetheine 4'-phosphate <=> Diphosphate + Dephospho-CoA (R03035, EC 2.7.7.3). Catalysed by pantetheine-phosphate adenylyltransferase: coaD (B12L_0334).
(5) Dephospho-CoA => CoA. ATP + Dephospho-CoA <=> ADP + CoA (R00130, EC 2.7.1.24). Catalysed by dephospho-CoA kinase: coaE (B12L_0678).

## Further reactions
  L-Valine <=> 3-Methyl-2-oxobutanoic acid. L-Valine + 2-Oxoglutarate <=> 3-Methyl-2-oxobutanoic acid + L-Glutamate (R01214, EC 2.6.1.42). Catalysed by branched-chain amino acid aminotransferase: B12L_0858.
  3-Aminopropanal => beta-Alanine. 3-Aminopropanal + NAD+ + H2O <=> beta-Alanine + NADH + H+ (R00904, EC 1.2.1.3). Catalysed by aldehyde dehydrogenase (NAD+): B12L_0497.
  CoA + Apo-[acyl-carrier protein] => Acyl-carrier protein + Adenosine 3',5'-bisphosphate. CoA + Apo-[acyl-carrier protein] <=> Adenosine 3',5'-bisphosphate + Acyl-carrier protein (R01625, EC 2.7.8.7). Catalysed by holo-[acyl-carrier protein] synthase: B12L_0296.
  Pyruvate => (S)-2-Acetolactate. (S)-2-Acetolactate + CO2 <=> 2 Pyruvate (R00226, EC 2.2.1.6). Catalysed by acetolactate synthase I/II/III large subunit: B12L_0329; acetolactate synthase I/III small subunit: ilvN (B12L_0328).
  (S)-2-Acetolactate => (R)-2,3-Dihydroxy-3-methylbutanoate. (R)-2,3-Dihydroxy-3-methylbutanoate + NADP+ <=> (S)-2-Acetolactate + NADPH + H+ (R04439, EC 1.1.1.86). Catalysed by ketol-acid reductoisomerase: ilvC (B12L_0100), ilvC (B12L_0101).
  (R)-2,3-Dihydroxy-3-methylbutanoate => 3-Methyl-2-oxobutanoic acid. (R)-2,3-Dihydroxy-3-methylbutanoate <=> 3-Methyl-2-oxobutanoic acid + H2O (R04441, EC 4.2.1.9). Catalysed by dihydroxy-acid dehydratase: ilvD (B12L_1338).
  Pantetheine => Pantetheine 4'-phosphate. ATP + Pantetheine <=> ADP + Pantetheine 4'-phosphate (R02971, EC 2.7.1.33). Catalysed by type III pantothenate kinase: B12L_0450.
  N-((R)-Pantothenoyl)-L-cysteine => (R)-4'-Phosphopantothenoyl-L-cysteine. ATP + N-((R)-Pantothenoyl)-L-cysteine <=> ADP + (R)-4'-Phosphopantothenoyl-L-cysteine (R04391, EC 2.7.1.33). Catalysed by type III pantothenate kinase: B12L_0450.

## Modules complete in this genome
  Valine/isoleucine biosynthesis, pyruvate => valine / 2-oxobutanoate => isoleucine (M00019)
